# Biosynthesis of amino acids - Novosphingobium sp. THN1
KEGG pathway not01230
Organism: Novosphingobium sp. THN1 (Prokaryotes > Bacteria > Alphaproteobacteria > Novosphingobium)
Projected from a reference pathway through KEGG orthologs, so not all of it need apply to this organism.
Only part of this genome's gene assignments is listed here.
Class: Pathway map

This map presents a modular architecture of the biosynthesis pathways of twenty amino acids, which may be viewed as consisting of the core part and its extensions. The core part is the KEGG module for conversion of three-carbon compounds from glyceraldehyde-3P to pyruvate, together with the pathways around serine and glycine. This KEGG module is the most conserved one in the KEGG MODULE database and is found in almost all the completely sequenced genomes. The extensions are the pathways containing the reaction modules RM001, RM033, RM032, and RM002 for biosynthesis of branched-chain amino acids (left) and basic amino acids (bottom), and the pathways for biosynthesis of histidine and aromatic amino acids (top right). It is interesting to note that the so-called essential amino acids that cannot be synthesized in human and other organisms generally appear in these extensions. Furthermore, the bottom extension of basic amino acids appears to be most divergent containing multiple pathways for lysine biosynthesis and multiple gene sets for arginine biosynthesis.

Valine/isoleucine biosynthesis, pyruvate => valine / 2-oxobutanoate => isoleucine (module M00019, complete in this genome)
(1) Pyruvate => (S)-2-Acetolactate. (S)-2-Acetolactate + CO2 <=> 2 Pyruvate (R00226, EC 2.2.1.6). Catalysed by acetolactate synthase I/II/III large subunit: C7W88_08065, ilvB (C7W88_14275), C7W88_14885, C7W88_18275; acetolactate synthase I/III small subunit: C7W88_14280.
(2) (S)-2-Acetolactate <=> 3-Hydroxy-3-methyl-2-oxobutanoic acid (R05071, EC 1.1.1.86). Catalysed by ketol-acid reductoisomerase: C7W88_14285.
(3) 3-Hydroxy-3-methyl-2-oxobutanoic acid => (R)-2,3-Dihydroxy-3-methylbutanoate. (R)-2,3-Dihydroxy-3-methylbutanoate + NADP+ <=> 3-Hydroxy-3-methyl-2-oxobutanoic acid + NADPH + H+ (R04440, EC 1.1.1.86). Catalysed by ketol-acid reductoisomerase: C7W88_14285.
Alternative to steps 2-3: (S)-2-Acetolactate => (R)-2,3-Dihydroxy-3-methylbutanoate. (R)-2,3-Dihydroxy-3-methylbutanoate + NADP+ <=> (S)-2-Acetolactate + NADPH + H+ (R04439, EC 1.1.1.86). Catalysed by ketol-acid reductoisomerase: C7W88_14285.
(4) (R)-2,3-Dihydroxy-3-methylbutanoate => 3-Methyl-2-oxobutanoic acid. (R)-2,3-Dihydroxy-3-methylbutanoate <=> 3-Methyl-2-oxobutanoic acid + H2O (R04441, EC 4.2.1.9). Catalysed by dihydroxy-acid dehydratase: C7W88_11725.
(5) 3-Methyl-2-oxobutanoic acid <=> L-Valine. L-Valine + 2-Oxoglutarate <=> 3-Methyl-2-oxobutanoic acid + L-Glutamate (R01214, EC 2.6.1.42). Catalysed by branched-chain amino acid aminotransferase: C7W88_03310.
(6) New starting compound: 2-Oxobutanoate => (S)-2-Aceto-2-hydroxybutanoate. Pyruvate + 2-Oxobutanoate <=> (S)-2-Aceto-2-hydroxybutanoate + CO2 (R08648, EC 2.2.1.6). Catalysed by acetolactate synthase I/II/III large subunit: C7W88_08065, ilvB, C7W88_14885, C7W88_18275; acetolactate synthase I/III small subunit: C7W88_14280.
(7) (S)-2-Aceto-2-hydroxybutanoate <=> (R)-3-Hydroxy-3-methyl-2-oxopentanoate (R05069, EC 1.1.1.86). Catalysed by ketol-acid reductoisomerase: C7W88_14285.
(8) (R)-3-Hydroxy-3-methyl-2-oxopentanoate => (R)-2,3-Dihydroxy-3-methylpentanoate. (R)-2,3-Dihydroxy-3-methylpentanoate + NADP+ <=> (R)-3-Hydroxy-3-methyl-2-oxopentanoate + NADPH + H+ (R05068, EC 1.1.1.86). Catalysed by ketol-acid reductoisomerase: C7W88_14285.
(9) (R)-2,3-Dihydroxy-3-methylpentanoate => (S)-3-Methyl-2-oxopentanoic acid. (R)-2,3-Dihydroxy-3-methylpentanoate <=> (S)-3-Methyl-2-oxopentanoic acid + H2O (R05070, EC 4.2.1.9). Catalysed by dihydroxy-acid dehydratase: C7W88_11725.
(10) (S)-3-Methyl-2-oxopentanoic acid <=> L-Isoleucine. L-Isoleucine + 2-Oxoglutarate <=> (S)-3-Methyl-2-oxopentanoic acid + L-Glutamate (R02199, EC 2.6.1.42). Catalysed by branched-chain amino acid aminotransferase: C7W88_03310.

Shikimate pathway, phosphoenolpyruvate + erythrose-4P => chorismate (module M00022, complete in this genome)
(1) Phosphoenolpyruvate + D-Erythrose 4-phosphate => 2-Dehydro-3-deoxy-D-arabino-heptonate 7-phosphate. Phosphoenolpyruvate + D-Erythrose 4-phosphate + H2O <=> 2-Dehydro-3-deoxy-D-arabino-heptonate 7-phosphate + Orthophosphate (R01826, EC 2.5.1.54). Catalysed by 3-deoxy-7-phosphoheptulonate synthase: C7W88_01135.
(2) 2-Dehydro-3-deoxy-D-arabino-heptonate 7-phosphate => 3-Dehydroquinate. 2-Dehydro-3-deoxy-D-arabino-heptonate 7-phosphate <=> 3-Dehydroquinate + Orthophosphate (R03083, EC 4.2.3.4). Catalysed by 3-dehydroquinate synthase: C7W88_12370.
(3) 3-Dehydroquinate => 3-Dehydroshikimate. 3-Dehydroquinate <=> 3-Dehydroshikimate + H2O (R03084, EC 4.2.1.10). Catalysed by 3-dehydroquinate dehydratase II: aroQ (C7W88_13720).
(4) 3-Dehydroshikimate => Shikimate. Shikimate + NADP+ <=> 3-Dehydroshikimate + NADPH + H+ (R02413, EC 1.1.1.25). Catalysed by shikimate dehydrogenase: aroE (C7W88_05555).
(5) Shikimate => Shikimate 3-phosphate. ATP + Shikimate <=> ADP + Shikimate 3-phosphate (R02412, EC 2.7.1.71). Catalysed by shikimate kinase: C7W88_12375.
(6) Shikimate 3-phosphate => 5-O-(1-Carboxyvinyl)-3-phosphoshikimate. Phosphoenolpyruvate + Shikimate 3-phosphate <=> Orthophosphate + 5-O-(1-Carboxyvinyl)-3-phosphoshikimate (R03460, EC 2.5.1.19). Catalysed by 3-phosphoshikimate 1-carboxyvinyltransferase: aroA (C7W88_09245).
(7) 5-O-(1-Carboxyvinyl)-3-phosphoshikimate => Chorismate. 5-O-(1-Carboxyvinyl)-3-phosphoshikimate <=> Chorismate + Orthophosphate (R01714, EC 4.2.3.5). Catalysed by chorismate synthase: C7W88_06085.

Threonine biosynthesis, aspartate => homoserine => threonine (module M00018, complete in this genome)
(1) L-Aspartate => 4-Phospho-L-aspartate. ATP + L-Aspartate <=> ADP + 4-Phospho-L-aspartate (R00480, EC 2.7.2.4). Catalysed by aspartate kinase: C7W88_06130.
(2) 4-Phospho-L-aspartate => L-Aspartate 4-semialdehyde. L-Aspartate 4-semialdehyde + Orthophosphate + NADP+ <=> 4-Phospho-L-aspartate + NADPH + H+ (R02291, EC 1.2.1.11). Catalysed by aspartate-semialdehyde dehydrogenase: C7W88_10515.
(3) L-Aspartate 4-semialdehyde => L-Homoserine. L-Homoserine + NAD+ <=> L-Aspartate 4-semialdehyde + NADH + H+ (R01773, EC 1.1.1.3). Catalysed by homoserine dehydrogenase: C7W88_06045. Alternatively: L-Homoserine + NADP+ <=> L-Aspartate 4-semialdehyde + NADPH + H+ (R01775, EC 1.1.1.3). Catalysed by homoserine dehydrogenase: C7W88_06045.
(4) L-Homoserine => O-Phospho-L-homoserine. ATP + L-Homoserine <=> ADP + O-Phospho-L-homoserine (R01771, EC 2.7.1.39). Catalysed by homoserine kinase type II: thrB (C7W88_09535).
(5) O-Phospho-L-homoserine => L-Threonine. O-Phospho-L-homoserine + H2O <=> L-Threonine + Orthophosphate (R01466, EC 4.2.3.1). Catalysed by threonine synthase: C7W88_01490.

Ornithine biosynthesis, glutamate => ornithine (module M00028, complete in this genome)
(1) L-Glutamate => N-Acetyl-L-glutamate. Acetyl-CoA + L-Glutamate <=> CoA + N-Acetyl-L-glutamate (R00259, EC 2.3.1.1). Catalysed by glutamate N-acetyltransferase / amino-acid N-acetyltransferase: C7W88_12635.
(2) N-Acetyl-L-glutamate => N-Acetyl-L-glutamate 5-phosphate. ATP + N-Acetyl-L-glutamate <=> ADP + N-Acetyl-L-glutamate 5-phosphate (R02649, EC 2.7.2.8). Catalysed by acetylglutamate kinase: argB (C7W88_04285).
(3) N-Acetyl-L-glutamate 5-phosphate => N-Acetyl-L-glutamate 5-semialdehyde. N-Acetyl-L-glutamate 5-semialdehyde + Orthophosphate + NADP+ <=> N-Acetyl-L-glutamate 5-phosphate + NADPH + H+ (R03443, EC 1.2.1.38). Catalysed by N-acetyl-gamma-glutamyl-phosphate reductase: argC (C7W88_09690).
(4) N-Acetyl-L-glutamate 5-semialdehyde => N-Acetylornithine. N-Acetylornithine + 2-Oxoglutarate <=> N-Acetyl-L-glutamate 5-semialdehyde + L-Glutamate (R02283, EC 2.6.1.11). Catalysed by acetylornithine/N-succinyldiaminopimelate aminotransferase: C7W88_02015.
(5) N-Acetylornithine => L-Ornithine. N-Acetylornithine + L-Glutamate <=> L-Ornithine + N-Acetyl-L-glutamate (R02282, EC 2.3.1.35). Catalysed by glutamate N-acetyltransferase / amino-acid N-acetyltransferase: C7W88_12635.

Pentose phosphate pathway, non-oxidative phase, fructose-6P => ribose-5P (module M00007, complete in this genome)
(1) D-Fructose 6-phosphate + D-Glyceraldehyde 3-phosphate <=> D-Erythrose 4-phosphate + D-Xylulose 5-phosphate (R01067, EC 2.2.1.1). Catalysed by transketolase: tkt (C7W88_13155).
(2) D-Erythrose 4-phosphate + D-Fructose 6-phosphate <=> Sedoheptulose 7-phosphate + D-Glyceraldehyde 3-phosphate. Sedoheptulose 7-phosphate + D-Glyceraldehyde 3-phosphate <=> D-Erythrose 4-phosphate + D-Fructose 6-phosphate (R08575, EC 2.2.1.2). Catalysed by transaldolase: fsa (C7W88_14970).
(3) Sedoheptulose 7-phosphate + D-Glyceraldehyde 3-phosphate <=> D-Ribose 5-phosphate + D-Xylulose 5-phosphate (R01641, EC 2.2.1.1). Catalysed by transketolase: tkt.
(4) D-Xylulose 5-phosphate <=> D-Ribulose 5-phosphate. D-Ribulose 5-phosphate <=> D-Xylulose 5-phosphate (R01529, EC 5.1.3.1). Catalysed by ribulose-phosphate 3-epimerase: C7W88_05605.
(5) D-Ribulose 5-phosphate <=> D-Ribose 5-phosphate. D-Ribose 5-phosphate <=> D-Ribulose 5-phosphate (R01056, EC 5.3.1.6). Catalysed by ribose 5-phosphate isomerase B: rpiB (C7W88_14165).

Tyrosine biosynthesis, chorismate => arogenate => tyrosine (module M00040, complete in this genome)
(1) Chorismate <=> Prephenate (R01715, EC 5.4.99.5). Catalysed by chorismate mutase: C7W88_10195.
(2) Prephenate => L-Arogenate. Oxaloacetate + L-Arogenate <=> L-Aspartate + Prephenate (R01731, EC 2.6.1.57). Catalysed by aromatic-amino-acid transaminase: C7W88_08180.
(3) L-Arogenate => L-Tyrosine. L-Arogenate + NAD+ <=> L-Tyrosine + CO2 + NADH + H+ (R00732, EC 1.3.1.43). Catalysed by cyclohexadieny/prephenate dehydrogenase: C7W88_07015.

Arginine biosynthesis, ornithine => arginine (module M00844, complete in this genome)
(1) Carbamoyl phosphate + L-Ornithine => L-Citrulline. Carbamoyl phosphate + L-Ornithine <=> Orthophosphate + L-Citrulline (R01398, EC 2.1.3.3). Catalysed by ornithine carbamoyltransferase: argF (C7W88_02020).
(2) L-Citrulline + L-Aspartate => N-(L-Arginino)succinate. ATP + L-Citrulline + L-Aspartate <=> AMP + Diphosphate + N-(L-Arginino)succinate (R01954, EC 6.3.4.5). Catalysed by argininosuccinate synthase: C7W88_15345.
(3) N-(L-Arginino)succinate => L-Arginine + Fumarate. N-(L-Arginino)succinate <=> Fumarate + L-Arginine (R01086, EC 4.3.2.1). Catalysed by argininosuccinate lyase: argH (C7W88_03345).

Lysine biosynthesis, succinyl-DAP pathway, aspartate => lysine (module M00016, partly present)
(1) L-Aspartate => 4-Phospho-L-aspartate. Reaction R00480 (C7W88_06130), as in step 1 of module M00018.
(2) 4-Phospho-L-aspartate => L-Aspartate 4-semialdehyde. Reaction R02291 (C7W88_10515), as in step 2 of module M00018.
(3) L-Aspartate 4-semialdehyde => (2S,4S)-4-Hydroxy-2,3,4,5-tetrahydrodipicolinate. L-Aspartate 4-semialdehyde + Pyruvate <=> (2S,4S)-4-Hydroxy-2,3,4,5-tetrahydrodipicolinate + H2O (R10147, EC 4.3.3.7). Catalysed by 4-hydroxy-tetrahydrodipicolinate synthase: C7W88_10675.
(4) (2S,4S)-4-Hydroxy-2,3,4,5-tetrahydrodipicolinate => 2,3,4,5-Tetrahydrodipicolinate. 2,3,4,5-Tetrahydrodipicolinate + NAD+ + H2O <=> (2S,4S)-4-Hydroxy-2,3,4,5-tetrahydrodipicolinate + NADH + H+ (R04198, EC 1.17.1.8). Catalysed by 4-hydroxy-tetrahydrodipicolinate reductase: C7W88_06105. Alternatively: 2,3,4,5-Tetrahydrodipicolinate + NADP+ + H2O <=> (2S,4S)-4-Hydroxy-2,3,4,5-tetrahydrodipicolinate + NADPH + H+ (R04199, EC 1.17.1.8). Catalysed by 4-hydroxy-tetrahydrodipicolinate reductase: C7W88_06105.
(5) 2,3,4,5-Tetrahydrodipicolinate => N-Succinyl-2-L-amino-6-oxoheptanedioate. Succinyl-CoA + 2,3,4,5-Tetrahydrodipicolinate + H2O <=> CoA + N-Succinyl-2-L-amino-6-oxoheptanedioate (R04365, EC 2.3.1.117). Catalysed by 2,3,4,5-tetrahydropyridine-2,6-dicarboxylate N-succinyltransferase: dapD (C7W88_12000).
(6) N-Succinyl-2-L-amino-6-oxoheptanedioate => N-Succinyl-LL-2,6-diaminoheptanedioate. N-Succinyl-LL-2,6-diaminoheptanedioate + 2-Oxoglutarate <=> N-Succinyl-2-L-amino-6-oxoheptanedioate + L-Glutamate (R04475, EC 2.6.1.17). Catalysed by acetylornithine/N-succinyldiaminopimelate aminotransferase: C7W88_02015; N-succinyldiaminopimelate aminotransferase: C7W88_17775.
(7) N-Succinyl-LL-2,6-diaminoheptanedioate => LL-2,6-Diaminoheptanedioate. N-Succinyl-LL-2,6-diaminoheptanedioate + H2O <=> Succinate + LL-2,6-Diaminoheptanedioate (R02734, EC 3.5.1.18). Catalysed by succinyl-diaminopimelate desuccinylase: C7W88_03115.
(8) LL-2,6-Diaminoheptanedioate => meso-2,6-Diaminoheptanedioate. Reaction R02735.
(9) meso-2,6-Diaminoheptanedioate => L-Lysine. meso-2,6-Diaminoheptanedioate <=> L-Lysine + CO2 (R00451, EC 4.1.1.20). Catalysed by diaminopimelate decarboxylase: lysA (C7W88_03335), C7W88_14665.

Methionine biosynthesis, aspartate => homoserine => methionine (module M00017, partly present)
(1) L-Aspartate => 4-Phospho-L-aspartate. Reaction R00480 (C7W88_06130), as in step 1 of module M00018.
(2) 4-Phospho-L-aspartate => L-Aspartate 4-semialdehyde. Reaction R02291 (C7W88_10515), as in step 2 of module M00018.
(3) L-Aspartate 4-semialdehyde => L-Homoserine. Reaction R01773 (C7W88_06045), as in step 3 of module M00018. Alternatively: Reaction R01775 (C7W88_06045), as in step 3 of module M00018.
(4) L-Homoserine => O-Succinyl-L-homoserine. Reaction R01777.
(5) O-Succinyl-L-homoserine => L-Cystathionine. Reaction R03260.
(6) From the product of step 3: L-Homoserine => O-Phospho-L-homoserine. Reaction R01771 (thrB), as in step 4 of module M00018.
(7) O-Phospho-L-homoserine => L-Cystathionine. Reaction R13363.
(8) L-Cystathionine => L-Homocysteine. L-Cystathionine + H2O <=> L-Homocysteine + Ammonia + Pyruvate (R01286, EC 4.4.1.13). Catalysed by cysteine-S-conjugate beta-lyase: metC (C7W88_15155).
(9) L-Homocysteine => L-Methionine. 5-Methyltetrahydrofolate + L-Homocysteine <=> Tetrahydrofolate + L-Methionine (R00946, EC 2.1.1.13). Catalysed by 5-methyltetrahydrofolate--homocysteine methyltransferase: C7W88_22360. Alternatively: 5-Methyltetrahydropteroyltri-L-glutamate + L-Homocysteine <=> Tetrahydropteroyltri-L-glutamate + L-Methionine (R04405, EC 2.1.1.14). Catalysed by 5-methyltetrahydropteroyltriglutamate--homocysteine methyltransferase: C7W88_15060.

Histidine biosynthesis, PRPP => histidine (module M00026, partly present)
(1) 5-Phospho-alpha-D-ribose 1-diphosphate => 1-(5-Phospho-D-ribosyl)-ATP. 1-(5-Phospho-D-ribosyl)-ATP + Diphosphate <=> ATP + 5-Phospho-alpha-D-ribose 1-diphosphate (R01071, EC 2.4.2.17). Catalysed by ATP phosphoribosyltransferase: C7W88_07385.
(2) 1-(5-Phospho-D-ribosyl)-ATP => Phosphoribosyl-AMP. 1-(5-Phospho-D-ribosyl)-ATP + H2O <=> Phosphoribosyl-AMP + Diphosphate (R04035, EC 3.6.1.31). Catalysed by phosphoribosyl-ATP pyrophosphohydrolase: C7W88_01045.
(3) Phosphoribosyl-AMP => 5-(5-Phospho-D-ribosylaminoformimino)-1-(5-phosphoribosyl)-imidazole-4-carboxamide. Reaction R04037.
(4) 5-(5-Phospho-D-ribosylaminoformimino)-1-(5-phosphoribosyl)-imidazole-4-carboxamide <=> N-(5'-Phospho-D-1'-ribulosylformimino)-5-amino-1-(5''-phospho-D-ribosyl)-4-imidazolecarboxamide (R04640, EC 5.3.1.16). Catalysed by phosphoribosylformimino-5-aminoimidazole carboxamide ribotide isomerase: hisA (C7W88_01055).
(5) N-(5'-Phospho-D-1'-ribulosylformimino)-5-amino-1-(5''-phospho-D-ribosyl)-4-imidazolecarboxamide => D-erythro-1-(Imidazol-4-yl)glycerol 3-phosphate. N-(5'-Phospho-D-1'-ribulosylformimino)-5-amino-1-(5''-phospho-D-ribosyl)-4-imidazolecarboxamide + L-Glutamine <=> D-erythro-1-(Imidazol-4-yl)glycerol 3-phosphate + 1-(5'-Phosphoribosyl)-5-amino-4-imidazolecarboxamide + L-Glutamate (R04558, EC 4.3.2.10). Catalysed by imidazole glycerol-phosphate synthase subunit HisF: C7W88_01050; imidazole glycerol-phosphate synthase subunit HisH: C7W88_01065.
(6) D-erythro-1-(Imidazol-4-yl)glycerol 3-phosphate => 3-(Imidazol-4-yl)-2-oxopropyl phosphate. D-erythro-1-(Imidazol-4-yl)glycerol 3-phosphate <=> 3-(Imidazol-4-yl)-2-oxopropyl phosphate + H2O (R03457, EC 4.2.1.19). Catalysed by imidazoleglycerol-phosphate dehydratase: C7W88_01070.
(7) 3-(Imidazol-4-yl)-2-oxopropyl phosphate => L-Histidinol phosphate. L-Histidinol phosphate + 2-Oxoglutarate <=> 3-(Imidazol-4-yl)-2-oxopropyl phosphate + L-Glutamate (R03243, EC 2.6.1.9). Catalysed by histidinol-phosphate aminotransferase: C7W88_07020.
(8) L-Histidinol phosphate => L-Histidinol. L-Histidinol phosphate + H2O <=> L-Histidinol + Orthophosphate (R03013, EC 3.1.3.15). Catalysed by histidinol-phosphatase: C7W88_01230.
(9) L-Histidinol => L-Histidinal. L-Histidinol + NAD+ <=> L-Histidinal + NADH + H+ (R03012, EC 1.1.1.23). Catalysed by histidinol dehydrogenase: hisD (C7W88_07380).
(10) L-Histidinal => L-Histidine. L-Histidinal + H2O + NAD+ <=> L-Histidine + NADH + H+ (R01163, EC 1.1.1.23). Catalysed by histidinol dehydrogenase: hisD.

Tryptophan biosynthesis, chorismate => tryptophan (module M00023, partly present)
(1) Chorismate => Anthranilate. Chorismate + Ammonia <=> Anthranilate + Pyruvate + H2O (R00985, EC 4.1.3.27). Catalysed by anthranilate synthase component II: C7W88_12495. Alternatively: Chorismate + L-Glutamine <=> Anthranilate + Pyruvate + L-Glutamate (R00986, EC 4.1.3.27). Catalysed by anthranilate synthase component II: C7W88_12495.
(2) Anthranilate => N-(5-Phospho-D-ribosyl)anthranilate. N-(5-Phospho-D-ribosyl)anthranilate + Diphosphate <=> Anthranilate + 5-Phospho-alpha-D-ribose 1-diphosphate (R01073, EC 2.4.2.18). Catalysed by anthranilate phosphoribosyltransferase: trpD (C7W88_12490).
(3) N-(5-Phospho-D-ribosyl)anthranilate <=> 1-(2-Carboxyphenylamino)-1-deoxy-D-ribulose 5-phosphate (R03509, EC 5.3.1.24). Catalysed by phosphoribosylanthranilate isomerase: C7W88_09115.
(4) 1-(2-Carboxyphenylamino)-1-deoxy-D-ribulose 5-phosphate => Indoleglycerol phosphate. 1-(2-Carboxyphenylamino)-1-deoxy-D-ribulose 5-phosphate <=> Indoleglycerol phosphate + CO2 + H2O (R03508, EC 4.1.1.48). Catalysed by indole-3-glycerol phosphate synthase: C7W88_12485.
(5) Indoleglycerol phosphate => L-Tryptophan. L-Serine + Indoleglycerol phosphate <=> L-Tryptophan + D-Glyceraldehyde 3-phosphate + H2O (R02722, EC 4.2.1.20). Catalysed by tryptophan synthase alpha chain: C7W88_09095; tryptophan synthase beta chain: trpB (C7W88_09105).

Glycolysis, core module involving three-carbon compounds (module M00002, partly present)
(1) Glycerone phosphate <=> D-Glyceraldehyde 3-phosphate. Reaction R01015.
(2) D-Glyceraldehyde 3-phosphate <=> 3-Phospho-D-glyceroyl phosphate. D-Glyceraldehyde 3-phosphate + Orthophosphate + NAD+ <=> 3-Phospho-D-glyceroyl phosphate + NADH + H+ (R01061, EC 1.2.1.12). Catalysed by glyceraldehyde 3-phosphate dehydrogenase (phosphorylating): gap (C7W88_13160).
(3) 3-Phospho-D-glyceroyl phosphate <=> 3-Phospho-D-glycerate. ATP + 3-Phospho-D-glycerate <=> ADP + 3-Phospho-D-glyceroyl phosphate (R01512, EC 2.7.2.3). Catalysed by phosphoglycerate kinase: pgk (C7W88_13170).
(4) 3-Phospho-D-glycerate <=> 2-Phospho-D-glycerate. 2-Phospho-D-glycerate <=> 3-Phospho-D-glycerate (R01518, EC 5.4.2.11). Catalysed by 2,3-bisphosphoglycerate-dependent phosphoglycerate mutase: C7W88_04085.
(5) 2-Phospho-D-glycerate <=> Phosphoenolpyruvate. 2-Phospho-D-glycerate <=> Phosphoenolpyruvate + H2O (R00658, EC 4.2.1.11). Catalysed by enolase 1/2/3: C7W88_14085.
(6) Phosphoenolpyruvate => Pyruvate. ATP + Pyruvate <=> ADP + Phosphoenolpyruvate (R00200, EC 2.7.1.40). Catalysed by pyruvate kinase: pyk (C7W88_06885).

Tyrosine biosynthesis, chorismate => HPP => tyrosine (module M00025, partly present)
(1) Chorismate => Prephenate. Reaction R01715 (C7W88_10195), as in step 1 of module M00040.
(2) Prephenate => 3-(4-Hydroxyphenyl)pyruvate. Prephenate + NAD+ <=> 3-(4-Hydroxyphenyl)pyruvate + CO2 + NADH + H+ (R01728, EC 1.3.1.12). Catalysed by cyclohexadieny/prephenate dehydrogenase: C7W88_07015.
(3) 3-(4-Hydroxyphenyl)pyruvate => L-Tyrosine. L-Tyrosine + 2-Oxoglutarate <=> 3-(4-Hydroxyphenyl)pyruvate + L-Glutamate (R00734, EC 2.6.1.1, 2.6.1.57, 2.6.1.9). Catalysed by aspartate aminotransferase: C7W88_03455; histidinol-phosphate aminotransferase: C7W88_07020; aromatic-amino-acid transaminase: C7W88_08180.

Isoleucine biosynthesis, pyruvate => 2-oxobutanoate (module M00535, partly present)
(1) Pyruvate => (R)-2-Methylmalate. Reaction R07399.
(2) (R)-2-Methylmalate => 2-Methylmaleate. (R)-2-Methylmalate <=> 2-Methylmaleate + H2O (R03896, EC 4.2.1.35). Catalysed by 3-isopropylmalate/(R)-2-methylmalate dehydratase large subunit: leuC (C7W88_10000), leuC (C7W88_19020), C7W88_19125; 3-isopropylmalate/(R)-2-methylmalate dehydratase small subunit: leuD (C7W88_10025), leuD (C7W88_19015), leuD (C7W88_19120).
(3) 2-Methylmaleate => D-erythro-3-Methylmalate. 2-Methylmaleate + H2O <=> D-erythro-3-Methylmalate (R03898, EC 4.2.1.35). Catalysed by 3-isopropylmalate/(R)-2-methylmalate dehydratase large subunit: leuC, C7W88_19125; 3-isopropylmalate/(R)-2-methylmalate dehydratase small subunit: leuD.
(4) D-erythro-3-Methylmalate => 2-Oxobutanoate. 2-Oxobutanoate + CO2 + NADH + H+ <=> D-erythro-3-Methylmalate + NAD+ (R00994, EC 1.1.1.85). Catalysed by 3-isopropylmalate dehydrogenase: leuB (C7W88_03255).

Serine biosynthesis, glycerate-3P => serine (module M00020, partly present)
(1) 3-Phospho-D-glycerate <=> 3-Phosphonooxypyruvate. 3-Phospho-D-glycerate + NAD+ <=> 3-Phosphonooxypyruvate + NADH + H+ (R01513, EC 1.1.1.95). Catalysed by D-3-phosphoglycerate dehydrogenase / 2-oxoglutarate reductase: C7W88_03360.
(2) 3-Phosphonooxypyruvate <=> O-Phospho-L-serine. Reaction R04173.
(3) O-Phospho-L-serine => L-Serine. O-Phospho-L-serine + H2O <=> L-Serine + Orthophosphate (R00582, EC 3.1.3.3). Catalysed by phosphoserine phosphatase: serB (C7W88_14265).

Proline biosynthesis, glutamate => proline (module M00015, partly present)
(1) L-Glutamate => L-Glutamyl 5-phosphate. Reaction R00239.
(2) L-Glutamyl 5-phosphate => L-Glutamate 5-semialdehyde. L-Glutamate 5-semialdehyde + Orthophosphate + NADP+ <=> L-Glutamyl 5-phosphate + NADPH + H+ (R03313, EC 1.2.1.41). Catalysed by glutamate-5-semialdehyde dehydrogenase: C7W88_05840.
(3) L-Glutamate 5-semialdehyde => (S)-1-Pyrroline-5-carboxylate. L-Glutamate 5-semialdehyde <=> (S)-1-Pyrroline-5-carboxylate + H2O (R03314). Non-enzymatic.
(4) (S)-1-Pyrroline-5-carboxylate => L-Proline. L-Proline + NADP+ <=> (S)-1-Pyrroline-5-carboxylate + NADPH + H+ (R01251, EC 1.5.1.2). Catalysed by pyrroline-5-carboxylate reductase: C7W88_09840.

Further reactions
L-Threonine => 2-Oxobutanoate. L-Threonine <=> 2-Oxobutanoate + Ammonia (R00996, EC 4.3.1.19). Catalysed by threonine dehydratase: C7W88_09615, C7W88_11755.
L-Methionine => S-Adenosyl-L-methionine. Orthophosphate + Diphosphate + S-Adenosyl-L-methionine <=> ATP + L-Methionine + H2O (R00177, EC 2.5.1.6). Catalysed by S-adenosylmethionine synthetase: C7W88_06730.
S-Adenosyl-L-homocysteine => S-Ribosyl-L-homocysteine. S-Adenosyl-L-homocysteine + H2O <=> S-Ribosyl-L-homocysteine + Adenine (R00194, EC 3.2.2.9). Catalysed by adenosylhomocysteine nucleosidase: C7W88_04270.
D-Fructose 1,6-bisphosphate <=> D-Glyceraldehyde 3-phosphate. D-Fructose 1,6-bisphosphate <=> Glycerone phosphate + D-Glyceraldehyde 3-phosphate (R01068, EC 4.1.2.13). Catalysed by fructose-bisphosphate aldolase, class I: C7W88_13175.
Phenylpyruvate => L-Phenylalanine. L-Phenylalanine + 2-Oxoglutarate <=> Phenylpyruvate + L-Glutamate (R00694, EC 2.6.1.1, 2.6.1.57, 2.6.1.9). Catalysed by aspartate aminotransferase: C7W88_03455; histidinol-phosphate aminotransferase: C7W88_07020; aromatic-amino-acid transaminase: C7W88_08180.
Isocitrate => 2-Oxoglutarate. Isocitrate + NADP+ <=> 2-Oxoglutarate + CO2 + NADPH + H+ (R00267, EC 1.1.1.42). Catalysed by isocitrate dehydrogenase: C7W88_09005.
O-Acetyl-L-serine + Hydrogen sulfide => L-Cysteine. O-Acetyl-L-serine + Hydrogen sulfide <=> L-Cysteine + Acetate (R00897, EC 2.5.1.47). Catalysed by cysteine synthase: C7W88_09735.
D-Ribose 5-phosphate => 5-Phospho-alpha-D-ribose 1-diphosphate. ATP + D-Ribose 5-phosphate <=> AMP + 5-Phospho-alpha-D-ribose 1-diphosphate (R01049, EC 2.7.6.1). Catalysed by ribose-phosphate pyrophosphokinase: C7W88_01245.
3-Methyl-2-oxobutanoic acid => alpha-Isopropylmalate. alpha-Isopropylmalate + CoA <=> Acetyl-CoA + 3-Methyl-2-oxobutanoic acid + H2O (R01213, EC 2.3.3.13). Catalysed by 2-isopropylmalate synthase: leuA (C7W88_14305).
alpha-Isopropylmalate => (2R,3S)-3-Isopropylmalate. (2R,3S)-3-Isopropylmalate <=> alpha-Isopropylmalate (R10170, EC 4.2.1.33). Catalysed by 3-isopropylmalate/(R)-2-methylmalate dehydratase large subunit: leuC, C7W88_19125; 3-isopropylmalate/(R)-2-methylmalate dehydratase small subunit: leuD.
(2R,3S)-3-Isopropylmalate => 4-Methyl-2-oxopentanoate. (2R,3S)-3-Isopropylmalate + NAD+ <=> 4-Methyl-2-oxopentanoate + CO2 + NADH + H+ (R10052, EC 1.1.1.85). Catalysed by 3-isopropylmalate dehydrogenase: leuB.
L-Aspartate <=> Oxaloacetate. L-Aspartate + 2-Oxoglutarate <=> Oxaloacetate + L-Glutamate (R00355, EC 2.6.1.1). Catalysed by aspartate aminotransferase: C7W88_03455.
L-Aspartate => L-Asparagine. ATP + L-Aspartate + L-Glutamine + H2O <=> AMP + Diphosphate + L-Asparagine + L-Glutamate (R00578, EC 6.3.5.4). Catalysed by asparagine synthase (glutamine-hydrolysing): C7W88_14615, C7W88_16870.
L-Glutamate => L-Glutamine. ATP + L-Glutamate + Ammonia <=> ADP + Orthophosphate + L-Glutamine (R00253, EC 6.3.1.2). Catalysed by glutamine synthetase: glnA (C7W88_09660).
L-Glutamine => L-Glutamate. 2 L-Glutamate + NADP+ <=> L-Glutamine + 2-Oxoglutarate + NADPH + H+ (R00114, EC 1.4.1.13). Catalysed by glutamate synthase (NADPH) large chain: C7W88_03895; glutamate synthase (NADPH) small chain: gltD (C7W88_03890).
L-Threonine <=> Glycine. L-Threonine <=> Glycine + Acetaldehyde (R00751, EC 4.1.2.48). Catalysed by threonine aldolase: C7W88_04110.
Glycine <=> L-Serine. 5,10-Methylenetetrahydrofolate + Glycine + H2O <=> Tetrahydrofolate + L-Serine (R00945, EC 2.1.2.1). Catalysed by glycine hydroxymethyltransferase: glyA (C7W88_14170).
L-Serine => Pyruvate. L-Serine <=> Pyruvate + Ammonia (R00220, EC 4.3.1.19). Catalysed by threonine dehydratase: C7W88_09615, C7W88_11755.
(S)-1-Pyrroline-5-carboxylate => L-Proline. L-Proline + NAD+ <=> (S)-1-Pyrroline-5-carboxylate + NADH + H+ (R01248, EC 1.5.1.2). Catalysed by pyrroline-5-carboxylate reductase: C7W88_09840.
O-Phospho-L-serine => L-Cysteine. O-Phospho-L-serine + Hydrogen sulfide <=> L-Cysteine + Orthophosphate (R07274, EC 2.5.1.47). Catalysed by cysteine synthase: C7W88_09735.
L-Histidinol => L-Histidine. L-Histidinol + 2 NAD+ + H2O <=> L-Histidine + 2 NADH + 2 H+ (R01158, EC 1.1.1.23). Catalysed by histidinol dehydrogenase: hisD.
L-Leucine <=> 4-Methyl-2-oxopentanoate. L-Leucine + 2-Oxoglutarate <=> 4-Methyl-2-oxopentanoate + L-Glutamate (R01090, EC 2.6.1.42). Catalysed by branched-chain amino acid aminotransferase: C7W88_03310.

Modules complete in this genome
Valine/isoleucine biosynthesis, pyruvate => valine / 2-oxobutanoate => isoleucine (M00019)
Shikimate pathway, phosphoenolpyruvate + erythrose-4P => chorismate (M00022)
Ornithine biosynthesis, glutamate => ornithine (M00028)
Tyrosine biosynthesis, chorismate => arogenate => tyrosine (M00040)
PRPP biosynthesis, ribose-5P => PRPP (M00005)
Pentose phosphate pathway, non-oxidative phase, fructose-6P => ribose-5P (M00007)
Threonine biosynthesis, aspartate => homoserine => threonine (M00018)
Isoleucine biosynthesis, threonine => 2-oxobutanoate => isoleucine (M00570)
Leucine biosynthesis, 2-oxoisovalerate => 2-oxoisocaproate (M00432)
Arginine biosynthesis, ornithine => arginine (M00844)
